Generated from BioCyc Pathway/Genome Database (SystemsBioinformatics/pub-data), a genome-scale metabolic model of Lactiplantibacillus plantarum WCFS1: subsystems with one or two reactions (part 1 of 2)

SAM-PWY, PWY-6151, PWY-I9
1. ATP:L-methione S-adenosyltransferase (S-ADENMETSYN-RXN), EC 2.5.1.6
   L-methionine + ATP + H2O -> S-adenosyl-L-methionine + phosphate + diphosphate  (CCO-CYTOSOL)
   Genes: lp_1301
   Note: BIOCYC: S-ADENMETSYN-RXN

PWY-6537, 4AMINOBUTMETAB-PWY
1. Succinate-semialdehyde:NADP+ oxidoreductase (SUCCSEMIALDDEHYDROG-RXN), EC 1.2.1.79
   succinate semialdehyde + NADP+ + H2O -> succinate + NADPH + 2 H+  (CCO-CYTOSOL)
   Genes: lp_3092
   Note: BIOCYC: SUCCSEMIALDDEHYDROG-RXN

PWY-4984, PWY-5686, PWY0-162, PWY-7211, ARGSYN-PWY
1. rxn07456 (RXN-13202), EC 6.3.4.16
   ammonium + hydrogencarbonate + 2 ATP -> carbamoyl phosphate + 2 H+ + 2 ADP + phosphate  (CCO-CYTOSOL)
   Genes: (lp_1783) or (lp_1784) or (lp_0526) or (lp_0527)
   Note: BIOCYC: RXN-13202

HEME-BIOSYNTHESIS-II, HEMESYN2-PWY, PWY0-1415
1. Protoporphyrin ferro-lyase (PROTOHEMEFERROCHELAT-RXN), EC 4.99.1.1
   protoporphyrin IX + Fe2+ -> ferroheme b + 2 H+  (CCO-CYTOSOL)
   Genes: lp_1296
   Note: BIOCYC: PROTOHEMEFERROCHELAT-RXN
2. Uroporphyrinogen-III carboxy-lyase (UROGENDECARBOX-RXN), EC 4.1.1.37
   uroporphyrinogen-III + 4 H+ -> coproporphyrinogen III + 4 CO2  (CCO-CYTOSOL)
   Note: BIOCYC: UROGENDECARBOX-RXN

PWY-5686, PWY0-162, PWY-7211, ARGSYN-PWY
1. Carbon-dioxide:L-glutamine amido-ligase (ADP-forming, (CARBPSYN-RXN), EC 6.3.5.5
   L-glutamine + hydrogencarbonate + 2 ATP + H2O -> carbamoyl phosphate + 2 H+ + 2 ADP + phosphate + L-glutamate  (CCO-CYTOSOL)
   Genes: (lp_0527) or (lp_0526) or (lp_1784) or (lp_1783)
   Note: BIOCYC: CARBPSYN-RXN

PWY-7180, PWY0-1297, PWY0-1298
1. D-deoxyribose 1,5-phosphomutase (D-PPENTOMUT-RXN), EC 5.4.2.7
   2-deoxy-alpha-D-ribose 1-phosphate -> 2-deoxy-D-ribose 5-phosphate  (CCO-CYTOSOL)
   Note: BIOCYC: D-PPENTOMUT-RXN
2. 2-deoxy-D-ribose-5-phosphate acetaldehyde-lyase (DEOXYRIBOSE-P-ALD-RXN), EC 4.1.2.4
   2-deoxy-D-ribose 5-phosphate -> acetaldehyde + D-glyceraldehyde 3-phosphate  (CCO-CYTOSOL)
   Genes: lp_0497
   Note: BIOCYC: DEOXYRIBOSE-P-ALD-RXN

L-alanine biosynthesis I
1. L-Valine:pyruvate aminotransferase (VALINE-PYRUVATE-AMINOTRANSFER-RXN), EC 2.6.1.66
   L-valine + pyruvate -> 3-methyl-2-oxobutanoate + L-alanine  (CCO-CYTOSOL)
   Note: BIOCYC: VALINE-PYRUVATE-AMINOTRANSFER-RXN
2. L-Alanine racemase (ALARACECAT-RXN), EC 5.1.1.1
   L-alanine -> D-alanine  (CCO-CYTOSOL)
   Genes: lp_0523
   Note: BIOCYC: ALARACECAT-RXN

D-gluconate degradation
1. ATP:D-Gluconate 6-phosphotransferase (GLUCONOKIN-RXN), EC 2.7.1.12
   D-gluconate + ATP -> D-gluconate 6-phosphate + H+ + ADP  (CCO-CYTOSOL)
   Genes: lp_1250
   Note: BIOCYC: GLUCONOKIN-RXN

glutaminyl-tRNAgln biosynthesis via transamidation
1. RXN-9386, EC 6.1.1.24
   a tRNAGln + ATP + L-glutamate -> an L-glutamyl-[tRNAGln] + diphosphate + AMP  (CCO-CYTOSOL)
   Note: BIOCYC: RXN-9386
2. 6.3.5.7-RXN (_6.3.5.7-RXN)
   an L-glutamyl-[tRNAGln] + L-glutamine + ATP + H2O -> an L-glutaminyl-[tRNAGln] + H+ + ADP + phosphate + L-glutamate  (CCO-CYTOSOL)
   Genes: (lp_1147) or (lp_1148) or (lp_1149)
   Note: BIOCYC: 6.3.5.7-RXN

UDP-alpha-D-galactofuranose biosynthesis
1. UDP-D-galactopyranose furanomutase (GALPMUT-RXN), EC 5.4.99.9
   UDP-alpha-D-galactose -> UDP-alpha-D-galactofuranose  (CCO-CYTOSOL)
   Genes: (lp_1176) or (lp_1219)
   Note: BIOCYC: GALPMUT-RXN

PWY-6387, PEPTIDOGLYCANSYN-PWY, PWY0-1261
1. Phosphoenolpyruvate:UDP-N-acetyl-D-glucosamine (UDPNACETYLGLUCOSAMENOLPYRTRANS-RXN), EC 2.5.1.7
   UDP-N-acetyl-alpha-D-glucosamine + phosphoenolpyruvate -> UDP-N-acetyl-alpha-D-glucosamine-enolpyruvate + phosphate  (CCO-CYTOSOL)
   Genes: (lp_2361) or (lp_0510)
   Note: BIOCYC: UDPNACETYLGLUCOSAMENOLPYRTRANS-RXN
2. UDP-N-acetylmuramate:NADP+ oxidoreductase (UDPNACETYLMURAMATEDEHYDROG-RXN), EC 1.3.1.98
   UDP-N-acetyl-alpha-D-glucosamine-enolpyruvate + NADPH + H+ -> UDP-N-acetyl-alpha-D-muramate + NADP+  (CCO-CYTOSOL)
   Genes: lp_0814
   Note: BIOCYC: UDPNACETYLMURAMATEDEHYDROG-RXN

PWY-7222, PWY-6125
1. RXN0-746, EC 1.1.98.6
   GTP + formate + H+ -> dGTP + CO2 + H2O  (CCO-CYTOSOL)
   Genes: lp_2932
   Note: BIOCYC: RXN0-746
2. RXN0-748, EC 1.17.4.1
   a reduced NrdH glutaredoxin-like protein + GDP -> an oxidized NrdH glutaredoxin-like protein + dGDP + H2O  (CCO-CYTOSOL)
   Genes: (lp_0692) or (lp_0693)
   Note: BIOCYC: RXN0-748

PWY-7220, PWY-6126
1. RXN0-745, EC 1.1.98.6
   formate + H+ + ATP -> dATP + CO2 + H2O  (CCO-CYTOSOL)
   Genes: lp_2932
   Note: BIOCYC: RXN0-745
2. RXN0-747, EC 1.17.4.1
   a reduced NrdH glutaredoxin-like protein + ADP -> an oxidized NrdH glutaredoxin-like protein + dADP + H2O  (CCO-CYTOSOL)
   Genes: (lp_0692) or (lp_0693)
   Note: BIOCYC: RXN0-747

L-glutamate biosynthesis III
1. L-Glutamate:NADP+ oxidoreductase (deaminating) (GLUTDEHYD-RXN), EC 1.4.1.4
   ammonium + NADPH + H+ + 2-oxoglutarate -> NADP+ + L-glutamate + H2O  (CCO-CYTOSOL)
   Genes: lp_1169
   Note: BIOCYC: GLUTDEHYD-RXN

L-glutamate degradation I
1. L-Glutamate:NAD+ oxidoreductase (deaminating) (GLUTAMATE-DEHYDROGENASE-RXN), EC 1.4.1.2
   NAD+ + L-glutamate + H2O -> ammonium + NADH + H+ + 2-oxoglutarate  (CCO-CYTOSOL)
   Genes: lp_1169
   Note: BIOCYC: GLUTAMATE-DEHYDROGENASE-RXN

L-serine degradation
1. L-Serine hydro-lyase (deaminating) (RXN-15125)
   L-serine -> 2-aminoprop-2-enoate + H2O  (CCO-CYTOSOL)
   Genes: (lp_0505) or (lp_0506)
   Note: BIOCYC: RXN-15125

SERDEG-PWY, PWY0-1535, HOMOSER-METSYN-PWY, PWY-5347, METSYN-PWY, PWY-6638
1. RXN-15124
   2-aminoprop-2-enoate -> 2-iminopropanoate  (CCO-CYTOSOL)
   Note: BIOCYC: RXN-15124
2. RXN-15127, EC 3.5.99.10
   2-iminopropanoate + H2O -> pyruvate + ammonium  (CCO-CYTOSOL)
   Note: BIOCYC: RXN-15127

xanthine and xanthosine salvage
1. XMP:pyrophosphate phosphoribosyltransferase (XANPRIBOSYLTRAN-RXN), EC 2.4.2.22
   xanthine + 5-phospho-alpha-D-ribose 1-diphosphate -> XMP + diphosphate  (CCO-CYTOSOL)
   Genes: lp_1139
   Note: BIOCYC: XANPRIBOSYLTRAN-RXN

demethylmenaquinol-8 biosynthesis I
1. 1,4-dihydroxy-2-naphthoate octaprenyltransferase (DMK-RXN), EC 2.5.1.74
   all-trans-octaprenyl diphosphate + 2-carboxy-1,4-naphthoquinol + H+ -> demethylmenaquinol-8 + CO2 + diphosphate  (CCO-CYTOSOL)
   Genes: lp_1135
   Note: BIOCYC: DMK-RXN

GLUTDEG-PWY, ASPASN-PWY
1. L-Aspartate ammonia-lyase (ASPARTASE-RXN), EC 4.3.1.1
   L-aspartate <-> fumarate + ammonium  (CCO-CYTOSOL)
   Genes: lp_2830
   Note: BIOCYC: ASPARTASE-RXN

heptaprenyl diphosphate biosynthesis
1. (2E,6E)-farnesyl-diphosphate:isopentenyl-diphosphate farnesyltranstransferase (adding 4 isopentenyl units) (TRANS-HEXAPRENYLTRANSTRANSFERASE-RXN), EC 2.5.1.30
   (2E,6E)-farnesyl diphosphate + 4 isopentenyl diphosphate -> all-trans-heptaprenyl diphosphate + 4 diphosphate  (CCO-CYTOSOL)
   Genes: (lp_1066) or (lp_1067) or (lp_1134)
   Note: BIOCYC: TRANS-HEXAPRENYLTRANSTRANSFERASE-RXN

L-malate degradation I
1. malolactic enzyme (RXN-16819), EC 4.1.1.101
   (S)-malate + H+ -> (S)-lactate + CO2  (CCO-CYTOSOL)
   Genes: lp_1118
   Note: BIOCYC: RXN-16819

D-serine degradation
1. RXN-15581
   D-serine -> 2-aminoprop-2-enoate + H2O  (CCO-CYTOSOL)
   Genes: lp_2776
   Note: BIOCYC: RXN-15581

lipoate biosynthesis and incorporation II
1. RXN0-5098, EC 6.3.1.20
   a [lipoyl-carrier protein]-L-lysine + octanoate + ATP -> a [lipoyl-carrier protein] N6-octanoyl-L-lysine + H+ + diphosphate + AMP  (CCO-CYTOSOL)
   Genes: (lp_2643) or (lp_2734) or (lp_0477)
   Note: BIOCYC: RXN0-5098
2. LS (RXN0-949), EC 2.8.1.8
   an [Fe-S] cluster scaffold protein carrying a [4Fe-4S]+2 cluster + 6 a reduced ferredoxin [iron-sulfur] cluster + a [lipoyl-carrier protein] N6-octanoyl-L-lysine + 2 S-adenosyl-L-methionine + 6 H+ -> a [lipoyl-carrier protein] N6-dihydrolipoyl-L-lysine + an [Fe-S] cluster scaffold protein + 2 sulfide(2-) + 2 5'-deoxyadenosine + 6 an oxidized ferredoxin [iron-sulfur] cluster + 4 Fe2+ + 2 L-methionine  (CCO-CYTOSOL)
   Note: BIOCYC: RXN0-949

lipoate salvage I
1. ATP:lipoate adenylyltransferase (RXN-8655)
   (lipoyl)adenylate + a [lipoyl-carrier protein]-L-lysine -> a [lipoyl-carrier protein]-N6-lipoyl-L-lysine + 2 H+ + AMP  (CCO-CYTOSOL)
   Genes: (lp_2643) or (lp_2734) or (lp_0477)
   Note: BIOCYC: RXN-8655

PWY0-522, PWY-6984
1. ATP:lipoate adenylyltransferase (RXN-8654)
   (R)-lipoate + H+ + ATP -> (lipoyl)adenylate + diphosphate  (CCO-CYTOSOL)
   Genes: (lp_2643) or (lp_2734) or (lp_0477)
   Note: BIOCYC: RXN-8654

HOMOSER-THRESYN-PWY, THRESYN-PWY, PWY-3001
1. ATP:L-homoserine O-phosphotransferase (HOMOSERKIN-RXN), EC 2.7.1.39
   L-homoserine + ATP -> O-phospho-L-homoserine + H+ + ADP  (CCO-CYTOSOL)
   Genes: lp_0572
   Note: BIOCYC: HOMOSERKIN-RXN
2. O-Phospho-L-homoserine phospho-lyase (adding water) (THRESYN-RXN), EC 4.2.3.1
   O-phospho-L-homoserine + H2O -> L-threonine + phosphate  (CCO-CYTOSOL)
   Genes: lp_2758
   Note: BIOCYC: THRESYN-RXN

citrate degradation
1. acetyl-ACP:citrate ACP transferase (CITTRANS-RXN), EC 2.8.3.10
   citrate + an acetyl-holo [citrate lyase acyl-carrier protein] + H+ -> a citryl-holo [citrate lyase acyl-carrier protein] + acetate  (CCO-CYTOSOL)
   Genes: (lp_1108) or (lp_1109)
   Note: BIOCYC: CITTRANS-RXN
2. (3S)-citryl-CoA oxaloacetate-lyase (CITRYLY-RXN), EC 4.1.3.34
   a citryl-holo [citrate lyase acyl-carrier protein] -> an acetyl-holo [citrate lyase acyl-carrier protein] + oxaloacetate + H+  (CCO-CYTOSOL)
   Genes: (lp_1108) or (lp_1109)
   Note: BIOCYC: CITRYLY-RXN

peptidoglycan biosynthesis I (meso-diaminopimelate containing)
1. UDPMurAc(oyl-L-Ala-D-gamma-Glu-L-Lys-D-Ala-D-Ala):undecaprenyl- (PHOSNACMURPENTATRANS-RXN), EC 2.7.8.13
   di-trans,octa-cis-undecaprenyl phosphate + UDP-N-acetyl-alpha-D-muramoyl-L-alanyl-gamma-D-glutamyl-meso-2,6-diaminopimeloyl-D-alanyl-D-alanine -> undecaprenyldiphospho-N-acetylmuramoyl-L-alanyl-gamma-D-glutamyl-meso-2,6-diaminopimeloyl-D-alanyl-D-alanine + UMP  (CCO-CYTOSOL)
   Note: BIOCYC: PHOSNACMURPENTATRANS-RXN
2. UDP-N-acetyl-D-glucosamine:N-acetylmuramoyl-L-alanyl-D-glutamyl-meso-2,6-diaminopimelyl-D-alanyl-D-alanine-diphosphoundecaprenol 4-beta-N-acetylglucosaminlytransferase (NACGLCTRANS-RXN), EC 2.4.1.227
   undecaprenyldiphospho-N-acetylmuramoyl-L-alanyl-gamma-D-glutamyl-meso-2,6-diaminopimeloyl-D-alanyl-D-alanine + UDP-N-acetyl-alpha-D-glucosamine -> ditrans,octacis-undecaprenyldiphospho-[(N-acetyl-beta-D-glucosaminyl)-(1,4)-]-N-acetyl-alpha-D-muramoyl-L-alanyl-gamma-D-glutamyl-meso-2,6-diaminopimeloyl-D-alanyl-D-alanine + UDP + H+  (CCO-CYTOSOL)
   Genes: lp_2196
   Note: BIOCYC: NACGLCTRANS-RXN

PWY-6164, ARO-PWY
1. Phosphoenolpyruvate:D-erythrose-4-phosphate (DAHPSYN-RXN), EC 2.5.1.54
   D-erythrose 4-phosphate + phosphoenolpyruvate + H2O -> 3-deoxy-D-arabino-heptulosonate 7-phosphate + phosphate  (CCO-CYTOSOL)
   Genes: lp_1085
   Note: BIOCYC: DAHPSYN-RXN
2. 3-DEHYDROQUINATE-SYNTHASE-RXN (_3-DEHYDROQUINATE-SYNTHASE-RXN), EC 4.2.3.4
   3-deoxy-D-arabino-heptulosonate 7-phosphate -> 3-dehydroquinate + phosphate  (CCO-CYTOSOL)
   Genes: lp_1086
   Note: BIOCYC: 3-DEHYDROQUINATE-SYNTHASE-RXN

PWY-6894, PWY-6893
1. ATP:thiamin-phosphate phosphotransferase (THI-P-KIN-RXN), EC 2.7.4.16
   thiamine phosphate + ATP -> thiamine diphosphate + ADP  (CCO-CYTOSOL)
   Note: BIOCYC: THI-P-KIN-RXN

NAD phosphorylation and transhydrogenation
1. TRANS-RXN0-277.cp (TRANS-RXN0-277), EC 1.6.1.5
   NADP+ [CCO-IN] + NADH [CCO-IN] + H+ [CCO-OUT] -> NADPH [CCO-IN] + NAD+ [CCO-IN] + H+ [CCO-IN]
   Note: BIOCYC: TRANS-RXN0-277
2. ATP:NAD+ 2'-phosphotransferase (NAD-KIN-RXN), EC 2.7.1.23
   NAD+ + ATP -> NADP+ + H+ + ADP  (CCO-CYTOSOL)
   Genes: lp_2222
   Note: BIOCYC: NAD-KIN-RXN

glutathione-peroxide redox reactions
1. glutathione:NADP+ oxidoreductase (GLUTATHIONE-REDUCT-NADPH-RXN), EC 1.8.1.7
   glutathione disulfide + NADPH + H+ -> 2 glutathione + NADP+  (CCO-CYTOSOL)
   Genes: (lp_1253) or (lp_1822) or (lp_3267) or (lp_0369)
   Note: BIOCYC: GLUTATHIONE-REDUCT-NADPH-RXN
2. 1.11.1.12-RXN (_1.11.1.12-RXN)
   a hydroperoxy-fatty-acyl-[lipid] + 2 glutathione -> a hydroxy-fatty-acyl-[lipid] + glutathione disulfide + H2O  (CCO-CYTOSOL)
   Note: BIOCYC: 1.11.1.12-RXN

HSERMETANA-PWY, PWY-5345, HOMOSER-METSYN-PWY, PWY-5347, METSYN-PWY, PWY-6151
1. 5-methyltetrahydropteroyltri-L-glutamate:L-homocysteine S-methyltransferase (HOMOCYSMET-RXN), EC 2.1.1.14
   5-methyltetrahydropteroyl tri-L-glutamate + L-homocysteine -> tetrahydropteroyl tri-L-glutamate + L-methionine  (CCO-CYTOSOL)
   Genes: (lp_1856) or (lp_2718)
   Note: BIOCYC: HOMOCYSMET-RXN

guanine and guanosine salvage II
1. Guanosine ribohydrolase (RXN0-366), EC 3.2.2.1
   guanosine + H2O -> guanine + D-ribofuranose  (CCO-CYTOSOL)
   Genes: (lp_2591) or (lp_0363)
   Note: BIOCYC: RXN0-366

VALSYN-PWY, BRANCHED-CHAIN-AA-SYN-PWY, PWY-5939
1. (S)-2-acetolactate pyruvate-lyase (carboxylating) (ACETOLACTSYN-RXN), EC 2.2.1.6
   2 pyruvate + H+ -> (S)-2-acetolactate + CO2  (CCO-CYTOSOL)
   Genes: lp_1005
   Note: BIOCYC: ACETOLACTSYN-RXN

PWY0-1312, PWY-5485
1. ATP:acetate phosphotransferase (ACETATEKIN-RXN), EC 2.7.2.1
   acetyl phosphate + ADP -> acetate + ATP  (CCO-CYTOSOL)
   Genes: (lp_2242) or (lp_0210) or (lp_0310)
   Note: BIOCYC: ACETATEKIN-RXN

pyrimidine deoxyribonucleotides dephosphorylation
1. RXN-14188, EC 3.6.1.-
   5-hydroxy-CTP + H2O -> 5-hydroxy-CMP + H+ + diphosphate  (CCO-CYTOSOL)
   Note: BIOCYC: RXN-14188
2. dCTP nucleotidohydrolase (DCTP-PYROPHOSPHATASE-RXN), EC 3.6.1.9, 3.6.1.12, 3.6.1.65
   dCTP + H2O -> dCMP + H+ + diphosphate  (CCO-CYTOSOL)
   Genes: (lp_0119) or (lp_2114)
   Note: BIOCYC: DCTP-PYROPHOSPHATASE-RXN

PWY-7210, PWY-7184, PWY-7211
1. CTP diphosphohydrolase (RXN-12195), EC 3.6.1.15
   CTP + H2O -> CDP + H+ + phosphate  (CCO-CYTOSOL)
   Note: BIOCYC: RXN-12195
2. CDPREDUCT-RXN, EC 1.17.4.1
   a reduced thioredoxin + CDP -> an oxidized thioredoxin + dCDP + H2O  (CCO-CYTOSOL)
   Genes: (lp_0692) or (lp_0693)
   Note: BIOCYC: CDPREDUCT-RXN

ASPARAGINESYN-PWY, ASPASN-PWY
1. L-Aspartate:ammonia ligase (AMP-forming) (ASNSYNA-RXN), EC 6.3.1.1
   L-aspartate + ammonium + ATP -> L-asparagine + H+ + diphosphate + AMP  (CCO-CYTOSOL)
   Genes: lp_0957
   Note: BIOCYC: ASNSYNA-RXN

HOMOSER-METSYN-PWY, PWY-5347, METSYN-PWY, PWY-I9
1. 4-O-succinyl-L-homoserine:L-cysteine S-(3-amino-3-carboxypropyl)transferase (O-SUCCHOMOSERLYASE-RXN), EC 2.5.1.48
   L-cysteine + O-succinyl-L-homoserine <-> L-cystathionine + succinate + H+  (CCO-CYTOSOL)
   Genes: lp_2634
   Note: BIOCYC: O-SUCCHOMOSERLYASE-RXN

PYRIDOXSYN-PWY, PWY0-845, PWY-6892
1. 1-Deoxy-D-xylulose-5-phosphate pyruvate-lyase (carboxylating) (DXS-RXN), EC 2.2.1.7
   D-glyceraldehyde 3-phosphate + pyruvate + H+ -> 1-deoxy-D-xylulose 5-phosphate + CO2  (CCO-CYTOSOL)
   Genes: lp_2610
   Note: BIOCYC: DXS-RXN

L-cysteine biosynthesis VI (reverse transsulfuration)
1. CYSTATHIONINE-BETA-SYNTHASE-RXN, EC 4.2.1.22
   L-homocysteine + L-serine -> L-cystathionine + H2O  (CCO-CYTOSOL)
   Genes: lp_0256
   Note: BIOCYC: CYSTATHIONINE-BETA-SYNTHASE-RXN

HOMOSER-METSYN-PWY, PWY-5347, METSYN-PWY
1. RXN-15131
   L-cystathionine -> L-homocysteine + 2-aminoprop-2-enoate  (CCO-CYTOSOL)
   Genes: (lp_2751) or (lp_2888) or (lp_3517) or (lp_0255)
   Note: BIOCYC: RXN-15131
2. Succinyl-CoA:L-homoserine O-succinyltransferase (HOMSUCTRAN-RXN), EC 2.3.1.46
   L-homoserine + succinyl-CoA -> O-succinyl-L-homoserine + CoA  (CCO-CYTOSOL)
   Genes: lp_2537
   Note: BIOCYC: HOMSUCTRAN-RXN

PWY-6543, PWY-6612
1. chorismate:L-glutamine aminotransferase (PABASYN-RXN), EC 2.6.1.85
   chorismate + L-glutamine -> 4-amino-4-deoxychorismate + L-glutamate  (CCO-CYTOSOL)
   Note: BIOCYC: PABASYN-RXN
2. 4-amino-4-deoxychorismate pyruvate-lyase (ADCLY-RXN), EC 4.1.3.38
   4-amino-4-deoxychorismate -> 4-aminobenzoate + pyruvate + H+  (CCO-CYTOSOL)
   Genes: lp_1561
   Note: BIOCYC: ADCLY-RXN

CYSTSYN-PWY, SULFATE-CYS-PWY, PWY-7870
1. serine O-acetyltransferase (SERINE-O-ACETTRAN-RXN), EC 2.3.1.30
   L-serine + acetyl-CoA -> O-acetyl-L-serine + CoA  (CCO-CYTOSOL)
   Genes: lp_0254
   Note: BIOCYC: SERINE-O-ACETTRAN-RXN

pyrimidine deoxyribonucleotides biosynthesis from CTP
1. dCDP nucleotidohydrolase (RXN-14187), EC 3.6.1.6
   dCDP + H2O -> dCMP + H+ + phosphate  (CCO-CYTOSOL)
   Note: BIOCYC: RXN-14187
2. dCMP aminohydrolase (DCMP-DEAMINASE-RXN), EC 3.5.4.12
   dCMP + H+ + H2O -> dUMP + ammonium  (CCO-CYTOSOL)
   Genes: lp_0696
   Note: BIOCYC: DCMP-DEAMINASE-RXN

PWY-2941, HOMOSERSYN-PWY, METSYN-PWY, PWY-5347, PWY-3001, THRESYN-PWY, PWY-5345
1. L-Aspartate-4-semialdehyde:NADP+ oxidoreductase (phosphorylating) (ASPARTATE-SEMIALDEHYDE-DEHYDROGENASE-RXN), EC 1.2.1.11
   L-aspartate-semialdehyde + NADP+ + phosphate <-> L-aspartyl-4-phosphate + NADPH + H+  (CCO-CYTOSOL)
   Genes: (lp_1346) or (lp_2570)
   Note: BIOCYC: ASPARTATE-SEMIALDEHYDE-DEHYDROGENASE-RXN
2. ATP:L-aspartate 4-phosphotransferase (ASPARTATEKIN-RXN), EC 2.7.2.4
   L-aspartate + ATP -> L-aspartyl-4-phosphate + ADP  (CCO-CYTOSOL)
   Genes: (lp_0979) or (lp_2308)
   Note: BIOCYC: ASPARTATEKIN-RXN

PWY-7226, PWY-7228, PWY-7222, PWY-6125, PWY-7224
1. ATP:nucleoside-diphosphate phosphatransferase (DGDPKIN-RXN), EC 2.7.4.6
   dGDP + ATP -> dGTP + ADP  (CCO-CYTOSOL)
   Genes: lp_0242
   Note: BIOCYC: DGDPKIN-RXN

PWY-1722, PWY-2201, 1CMET2-PWY
1. 5,10-methylenetetrahydrofolate:NADP+ oxidoreductase (METHYLENETHFDEHYDROG-NADP-RXN), EC 1.5.1.5
   a 5,10-methylenetetrahydrofolate + NADP+ <-> a 5,10-methenyltetrahydrofolate + NADPH  (CCO-CYTOSOL)
   Note: BIOCYC: METHYLENETHFDEHYDROG-NADP-RXN
2. 5,10-Methenyltetrahydrofolate 5-hydrolase(decyclizing) (METHENYLTHFCYCLOHYDRO-RXN), EC 3.5.4.9
   a 5,10-methenyltetrahydrofolate + H2O <-> a 10-formyltetrahydrofolate + H+  (CCO-CYTOSOL)
   Note: BIOCYC: METHENYLTHFCYCLOHYDRO-RXN

CMP phosphorylation
1. ATP:CMP phosphotransferase (RXN-11832), EC 2.7.4.14, 2.7.4.25
   CMP + ATP <-> CDP + ADP  (CCO-CYTOSOL)
   Genes: lp_1883
   Note: BIOCYC: RXN-11832
2. ATP:nucleoside-diphosphate phosphatransferase (CDPKIN-RXN), EC 2.7.4.6
   CDP + ATP -> CTP + ADP  (CCO-CYTOSOL)
   Genes: lp_0242
   Note: BIOCYC: CDPKIN-RXN

PWY-7184, PWY-7211
1. UDPREDUCT-RXN, EC 1.17.4.1
   a reduced thioredoxin + UDP -> an oxidized thioredoxin + dUDP + H2O  (CCO-CYTOSOL)
   Genes: (lp_0692) or (lp_0693)
   Note: BIOCYC: UDPREDUCT-RXN
2. ATP:nucleoside-diphosphate phosphatransferase (DUDPKIN-RXN), EC 2.7.4.6
   dUDP + ATP -> dUTP + ADP  (CCO-CYTOSOL)
   Genes: lp_0242
   Note: BIOCYC: DUDPKIN-RXN

PWY-7227, PWY-7229, PWY-7220, PWY-6126, PWY-7224
1. ATP:nucleoside-diphosphate phosphatransferase (DADPKIN-RXN), EC 2.7.4.6
   dADP + ATP -> dATP + ADP  (CCO-CYTOSOL)
   Genes: lp_0242
   Note: BIOCYC: DADPKIN-RXN

PPGPPMET-PWY, PWY-7221, PWY-7228, PWY-6125
1. ATP:nucleoside-diphosphate phosphatransferase (GDPKIN-RXN), EC 2.7.4.6
   GDP + ATP -> GTP + ADP  (CCO-CYTOSOL)
   Genes: lp_0242
   Note: BIOCYC: GDPKIN-RXN

mannitol degradation I
1. D-Mannitol-1-phosphate:NAD+ 5-oxidoreductase (MANNPDEHYDROG-RXN), EC 1.1.1.17
   D-mannitol 1-phosphate + NAD+ -> beta-D-fructofuranose 6-phosphate + NADH + H+  (CCO-CYTOSOL)
   Genes: lp_0233
   Note: BIOCYC: MANNPDEHYDROG-RXN

GLUAMCAT-PWY, GLCMANNANAUT-PWY, PWY-6517
1. 2-amino-2-deoxy-D-glucose-6-phosphate aminohydrolase (ketol isomerizing) (GLUCOSAMINE-6-P-DEAMIN-RXN), EC 3.5.99.6
   alpha-D-glucosamine 6-phosphate + H2O <-> beta-D-fructofuranose 6-phosphate + ammonium  (CCO-CYTOSOL)
   Genes: lp_0226
   Note: BIOCYC: GLUCOSAMINE-6-P-DEAMIN-RXN

PWY-6614, PWY-6612
1. 2-Amino-4-hydroxy-6-hydroxymethyl-7,8-dihydropteridine- (H2PTEROATESYNTH-RXN), EC 2.5.1.15
   (7,8-dihydropterin-6-yl)methyl diphosphate + 4-aminobenzoate -> 7,8-dihydropteroate + diphosphate  (CCO-CYTOSOL)
   Note: BIOCYC: H2PTEROATESYNTH-RXN
2. 7,8-dihydropteroate:L-glutamate ligase (ADP-forming) (DIHYDROFOLATESYNTH-RXN), EC 6.3.2.12
   7,8-dihydropteroate + ATP + L-glutamate -> 7,8-dihydrofolate monoglutamate + H+ + ADP + phosphate  (CCO-CYTOSOL)
   Genes: (lp_2321) or (lp_3296)
   Note: BIOCYC: DIHYDROFOLATESYNTH-RXN

PWY-5344, HSERMETANA-PWY, PWY-5345
1. Acetyl-CoA:L-homoserine O-acetyltransferase (HOMOSERINE-O-ACETYLTRANSFERASE-RXN), EC 2.3.1.31
   L-homoserine + acetyl-CoA -> O-acetyl-L-homoserine + CoA  (CCO-CYTOSOL)
   Note: BIOCYC: HOMOSERINE-O-ACETYLTRANSFERASE-RXN
2. O-Acetyl-L-homoserine acetate-lyase (adding methanethiol) (ACETYLHOMOSER-CYS-RXN), EC 2.5.1.49
   O-acetyl-L-homoserine + hydrogen sulfide -> L-homocysteine + acetate + H+  (CCO-CYTOSOL)
   Genes: lp_2536
   Note: BIOCYC: ACETYLHOMOSER-CYS-RXN

LEUSYN-PWY, BRANCHED-CHAIN-AA-SYN-PWY, PWY-7767
1. L-Leucine:2-oxoglutarate aminotransferase (BRANCHED-CHAINAMINOTRANSFERLEU-RXN), EC 2.6.1.6, 2.6.1.42
   L-leucine + 2-oxoglutarate <-> 4-methyl-2-oxopentanoate + L-glutamate  (CCO-CYTOSOL)
   Genes: lp_2390
   Note: BIOCYC: BRANCHED-CHAINAMINOTRANSFERLEU-RXN

ALANINE-VALINESYN-PWY, VALSYN-PWY, BRANCHED-CHAIN-AA-SYN-PWY, VALDEG-PWY
1. L-Valine:2-oxoglutarate aminotransferase (BRANCHED-CHAINAMINOTRANSFERVAL-RXN), EC 2.6.1.42
   L-valine + 2-oxoglutarate <-> 3-methyl-2-oxobutanoate + L-glutamate  (CCO-CYTOSOL)
   Genes: lp_2390
   Note: BIOCYC: BRANCHED-CHAINAMINOTRANSFERVAL-RXN

ILEUDEG-PWY, ILEUSYN-PWY, PWY-3001, BRANCHED-CHAIN-AA-SYN-PWY, PWY-5108
1. L-Isoleucine:2-oxoglutarate aminotransferase (BRANCHED-CHAINAMINOTRANSFERILEU-RXN), EC 2.6.1.42
   L-isoleucine + 2-oxoglutarate <-> (S)-3-methyl-2-oxopentanoate + L-glutamate  (CCO-CYTOSOL)
   Genes: lp_2390
   Note: BIOCYC: BRANCHED-CHAINAMINOTRANSFERILEU-RXN

MANNCAT-PWY, PWY-5659
1. D-mannose-6-phosphate aldose-ketose-isomerase (MANNPISOM-RXN), EC 5.3.1.8
   D-mannopyranose 6-phosphate <-> beta-D-fructofuranose 6-phosphate  (CCO-CYTOSOL)
   Genes: lp_2384
   Note: BIOCYC: MANNPISOM-RXN

PWY-6336, PWY-7009
1. RXN-13120 (RXN-8529), EC 5.3.2.6
   (2Z,4E)-2-hydroxyhexa-2,4-dienedioate -> (3E)-2-oxohex-3-enedioate  (CCO-CYTOSOL)
   Genes: lp_1712
   Note: BIOCYC: RXN-8529
2. 4.1.1.77-RXN (_4.1.1.77-RXN)
   (3E)-2-oxohex-3-enedioate + H+ -> (2Z)-2-hydroxypenta-2,4-dienoate + CO2  (CCO-CYTOSOL)
   Note: BIOCYC: 4.1.1.77-RXN

glutathione biosynthesis
1. L-Glutamate:L-cysteine gamma-ligase (ADP-forming) (GLUTCYSLIG-RXN), EC 6.3.2.2
   L-cysteine + ATP + L-glutamate -> gamma-L-glutamyl-L-cysteine + H+ + ADP + phosphate  (CCO-CYTOSOL)
   Genes: lp_2324
   Note: BIOCYC: GLUTCYSLIG-RXN
2. gamma-L-Glutamyl-L-cysteine:glycine ligase (ADP-forming) (GLUTATHIONE-SYN-RXN), EC 6.3.2.3
   gamma-L-glutamyl-L-cysteine + glycine + ATP -> glutathione + H+ + ADP + phosphate  (CCO-CYTOSOL)
   Note: BIOCYC: GLUTATHIONE-SYN-RXN

GLYSYN-PWY, SER-GLYSYN-PWY, PWY-2201, 1CMET2-PWY, PWY-2161
1. 5,10-Methylenetetrahydrofolate:glycine hydroxymethyltransferase (GLYOHMETRANS-RXN), EC 2.1.2.1
   a tetrahydrofolate + L-serine <-> a 5,10-methylenetetrahydrofolate + glycine + H2O  (CCO-CYTOSOL)
   Genes: lp_2375
   Note: BIOCYC: GLYOHMETRANS-RXN

PWY-7183, PWY-7208
1. UMP:pyrophosphate phosphoribosyltransferase (URACIL-PRIBOSYLTRANS-RXN), EC 2.4.2.9
   uracil + 5-phospho-alpha-D-ribose 1-diphosphate -> UMP + diphosphate  (CCO-CYTOSOL)
   Genes: lp_2374
   Note: BIOCYC: URACIL-PRIBOSYLTRANS-RXN

ATP biosynthesis
1. ATP synthase (four protons for one ATP) (ATPSYN-RXN), EC 3.6.3.14
   4 H+ [CCO-OUT] + phosphate [CCO-IN] + ADP [CCO-IN] <-> H2O [CCO-IN] + ATP [CCO-IN] + 3 H+ [CCO-IN]
   Note: BIOCYC: ATPSYN-RXN

PWY0-1021, PWY-6892, PWY-7892
1. IscS (RXN0-308)
   L-cysteine + an [L-cysteine desulfurase]-L-cysteine -> an [L-cysteine desulfurase]-S-sulfanyl-L-cysteine + L-alanine  (CCO-CYTOSOL)
   Genes: (lp_1470) or (lp_2180) or (lp_2326)
   Note: BIOCYC: RXN0-308

[2Fe-2S] iron-sulfur cluster biosynthesis
1. IscS (RXN-15881), EC 2.8.1.7
   an [L-cysteine desulfurase] + L-cysteine -> an S-sulfanyl-[L-cysteine desulfurase] + L-alanine  (CCO-CYTOSOL)
   Genes: (lp_1470) or (lp_2180) or (lp_2326)
   Note: BIOCYC: RXN-15881

heme b biosynthesis II (oxygen-independent)
1. HemG (RXN0-6259), EC 1.3.5.3
   3 a menaquinone [CCO-CYTOSOL] + protoporphyrinogen IX [CCO-IN] -> 3 a menaquinol [CCO-CYTOSOL] + protoporphyrin IX [CCO-IN]
   Note: BIOCYC: RXN0-6259
2. coproporphyrinogen-III:S-adenosyl-L-methionine (HEMN-RXN), EC 1.3.98.3
   coproporphyrinogen III + 2 S-adenosyl-L-methionine -> protoporphyrinogen IX + 2 5'-deoxyadenosine + 2 CO2 + 2 L-methionine  (CCO-CYTOSOL)
   Note: BIOCYC: HEMN-RXN